Path2Models BMID000000141534: Folate biosynthesis
Organism: Desulfobulbus propionicus (strain ATCC 33891 / DSM 2032 / 1pr3)
24 reactions and 17 genes.
The model assigns no subsystems; reactions are grouped by the KEGG pathway of their KEGG reaction, so a group may be only a fragment of its pathway. Arrows are two-way because the pipeline did not curate directions.

- H(+) + NADH(2-) + folate ⇌ dihydrofolate(2-) + NAD(+) in the intracellular. dihydrofolate:NAD+ oxidoreductase (EC 1.5.1.3), encoded by Despr_3345.
- H(+) + NADH(2-) + dihydrofolate(2-) ⇌ (6S)-5,6,7,8-tetrahydrofolate + NAD(+) in the intracellular. 5,6,7,8-tetrahydrofolate:NAD+ oxidoreductase (EC 1.5.1.3), encoded by Despr_3345.
- 2 H(+) + 2 NADH(2-) + folate ⇌ (6S)-5,6,7,8-tetrahydrofolate + 2 NAD(+) in the intracellular. 5,6,7,8-tetrahydrofolate:NAD+ oxidoreductase (EC 1.5.1.3), encoded by Despr_3345.
- H(+) + dihydrofolate(2-) + NADPH ⇌ NADP(+) + (6S)-5,6,7,8-tetrahydrofolate in the intracellular. 5,6,7,8-tetrahydrofolate:NADP+ oxidoreductase (EC 1.5.1.3), encoded by Despr_3345 or MetaCyc_GH80_3403_MONOMER.
- H(+) + NADPH + folate ⇌ dihydrofolate(2-) + NADP(+) in the intracellular. dihydrofolate:NADP+ oxidoreductase (EC 1.5.1.3), encoded by Despr_3345.
- H(+) + dihydrofolate(2-) + ADP + phosphate ⇌ ATP + L-glutamate + 7,8-dihydropteroate in the intracellular. 7,8-dihydropteroate:L-glutamate ligase (ADP-forming) (EC 6.3.2.12, 6.3.2.17), encoded by Despr_1563 or MetaCyc_GH80_1589_MONOMER.
- 2-Amino-4-hydroxy-6-hydroxymethyl-7,8-dihydropteridine diphosphate + 4-aminobenzoate ⇌ diphosphate(3-) + 7,8-dihydropteroate in the intracellular. 2-amino-4-hydroxy-6-hydroxymethyl-7,8-dihydropteridine-diphosphate:4-aminobenzoate 2-amino-4-hydroxydihydropteridine-6-methenyltransferase (EC 2.5.1.15), encoded by Despr_0931 or MetaCyc_GH80_949_MONOMER.
- H2O + 7,8-dihydropteroate ⇌ 4-aminobenzoate + 2-amino-6-(hydroxymethyl)-7,8-dihydropteridin-4-ol in the intracellular. 2-amino-4-hydroxy-6-hydroxymethyl-7,8-dihydropteridine:4-aminobenzoate 2-amino-4-hydroxydihydropteridine-6-methenyltransferase (EC 2.5.1.15), encoded by Despr_0931.
- H(+) + 2-Amino-4-hydroxy-6-hydroxymethyl-7,8-dihydropteridine diphosphate + AMP ⇌ ATP + 2-amino-6-(hydroxymethyl)-7,8-dihydropteridin-4-ol in the intracellular. ATP:2-amino-4-hydroxy-6-hydroxymethyl-7,8-dihydropteridine 6'-pyrophosphotransferase (EC 2.7.6.3), encoded by Despr_0524 or MetaCyc_GH80_534_MONOMER.
- 7,8-dihydroneopterin ⇌ glycolaldehyde + 2-amino-6-(hydroxymethyl)-7,8-dihydropteridin-4-ol in the intracellular. 2-amino-4-hydroxy-6-(D-erythro-1,2,3-trihydroxypropyl)-7,8-dihydropteridine glycolaldehyde-lyase (EC 4.1.2.25), no gene assigned.
- H(+) + pyruvate + 4-aminobenzoate ⇌ 4-amino-4-deoxychorismate(1-) in the intracellular. 4-amino-4-deoxychorismate pyruvate-lyase (EC 4.1.3.38), encoded by MetaCyc_GH80_876_MONOMER.
- chorismate(2-) + L-glutamine zwitterion ⇌ 4-amino-4-deoxychorismate(1-) + L-glutamate in the intracellular. chorismate:L-glutamine aminotransferase (EC 2.6.1.85), encoded by MetaCyc_GH80_3102_MONOMER or MetaCyc_GH80_3401_MONOMER.
- Tetrahydrofolyl-[Glu](n) + ATP + L-glutamate ⇌ Tetrahydrofolyl-[Glu](n) + ADP + phosphate in the intracellular. Tetrahydrofolyl-[Glu](n):L-glutamate gamma-ligase (ADP-forming) (EC 6.3.2.17), encoded by Despr_1563.
- ATP + (6S)-5,6,7,8-tetrahydrofolate + L-glutamate ⇌ a tetrahydrofolate-glutamate + ADP + phosphate in the intracellular. Tetrahydrofolate:L-glutamate gamma-ligase (ADP-forming) (EC 6.3.2.17), encoded by Despr_1563.
- H2O + GTP ⇌ diphosphate(3-) + cyclic pyranopterin monophosphate hydrate in the intracellular. GTP 8,9-lyase (cyclic pyranopterin monophosphate-forming) (EC 4.1.99.18), encoded by Despr_0982 or Despr_1973.
- H2O + 7,8-dihydroneopterin 3'-triphosphate(4-) ⇌ H(+) + diphosphate(3-) + 7,8-dihydroneopterin 3'-phosphate(2-) in the intracellular. R04638 (EC 3.6.1.-, 3.6.1.n4), no gene assigned.
- phosphate + 7,8-dihydroneopterin ⇌ 7,8-dihydroneopterin 3'-phosphate(2-) + H2O in the intracellular. R04621 (EC 3.6.1.-), no gene assigned.
- 2 H(+) + 2 NADPH + folate ⇌ 2 NADP(+) + (6S)-5,6,7,8-tetrahydrofolate in the intracellular. 5,6,7,8-tetrahydrofolate:NADP+ oxidoreductase (EC 1.5.1.3), encoded by Despr_3345.
- 3 H(+) + 7-cyano-7-deazaguanine + 2 NADPH ⇌ 7-ammoniomethyl-7-deazaguanine + 2 NADP(+) in the intracellular. 7-aminomethyl-7-carbaguanine:NADP+ oxidoreductase (EC 1.7.1.13), no gene assigned.
- H(+) + H2O + 7-cyano-7-deazaguanine + ADP + phosphate ⇌ NH4(+) + ATP + 7-carboxy-7-deazaguanine in the intracellular. 7-carboxy-7-carbaguanine:ammonia ligase (ADP-forming) (EC 6.3.4.20), encoded by Despr_3154.
- H(+) + 6-carboxy-5,6,7,8-tetrahydropterin ⇌ NH4(+) + 7-carboxy-7-deazaguanine in the intracellular. 6-carboxy-5,6,7,8-tetrahydropterin ammonia-lyase (EC 4.3.99.3), encoded by Despr_1362.
- 3 H2O + 7,8-dihydroneopterin 3'-triphosphate(4-) ⇌ 2 H(+) + 3 phosphate + 7,8-dihydroneopterin in the intracellular. 2-Amino-4-hydroxy-6-(erythro-1,2,3-trihydroxypropyl) dihydropteridine triphosphate phosphohydrolase (alkaline optimum) (EC 3.1.3.1), encoded by Despr_1550.
- H(+) + triphosphate(4-) + 6-pyruvoyl-5,6,7,8-tetrahydropterin ⇌ H(+) + 7,8-dihydroneopterin 3'-triphosphate(4-) in the intracellular. 2-amino-4-hydroxy-6-(erythro-1,2,3-trihydroxypropyl) dihydropteridine triphosphate lyase (EC 4.2.3.12), encoded by Despr_1363.
- H(+) + H2O + 7,8-dihydroneopterin 3'-triphosphate(4-) ⇌ 2 H(+) + 6-carboxy-5,6,7,8-tetrahydropterin + triphosphate(4-) + acetaldehyde in the intracellular. 7,8-dihydroneopterin 3'-triphosphate acetaldehyde-lyase (6-carboxy-5,6,7,8-tetrahydropterin and triphosphate-forming) (EC 4.1.2.50), encoded by Despr_1363.